Lysine biosynthesis in Borrelia hermsii DAH
Subsystem of 314723.4 (emmamglass/PATHGENN), a genome-scale metabolic model of Borrelia hermsii DAH. It holds 6 reactions and 6 genes.
The model file names no subsystems; reactions are grouped by the subsystem or pathway that their identifiers have in BiGG, VMH, KEGG or MetaCyc, so a group may be only a fragment of its pathway.
Gene identifiers with a prefix, such as bhr:BH0201, appear to be sequence matches in KEGG and can belong to other species.

reaction | equation | compartment | EC | gene rule | PMID
rxn02011_c: Udp-N-Acetylmuramoyl-L-Alanyl-D-Glutamate:(L)-Meso-2,6-Diaminoheptanedioate Gamma-Ligase (Adp-Forming) | meso-2,6-Diaminopimelate + UDP-N-acetylmuramoyl-L-alanyl-D-glutamate + ATP -> UDP-N-acetylmuramoyl-L-alanyl-D-gamma-glutamyl-meso-2-6-diaminopimelate + ADP + Phosphate + H+ | cytosol | 6.3.2.13 | bhr:BH0201 | -
rxn13914_c: UDP-N-acetylmuramoyl-L-alanyl-D-glutamyl-meso-2,6-diaminopimeloyl-D-alanyl-D-alanine synthetase | Ala-Ala + UDP-N-acetylmuramoyl-L-alanyl-D-gamma-glutamyl-meso-2-6-diaminopimelate + ATP <-> UDP-N-acetylmuramoyl-L-alanyl-D-glutamyl-6-carboxy-L-lysyl-D-alanyl- D-alanine + ADP + Phosphate + H+ | cytosol | 6.3.2.10, 6.3.2.15 | bhr:BH0304 or net:Neut_0908 or hmo:HM1_1592 or halk:CUU95_12670 | -
rxn01973_c: N-Succinyl-LL-2,6-diaminoheptanedioate amidohydrolase | N-Succinyl-L-2,6-diaminopimelate + H2O <-> LL-2,6-Diaminopimelate + Succinate | cytosol | 3.5.1.18 | bhr:BH0570A | -
rxn01423_c: L-2-Aminoadipate:2-oxoglutarate aminotransferase | L-2-Aminoadipate + 2-Oxoglutarate <-> 2-Oxoadipate + L-Glutamate | cytosol | 2.6.1.39 | - | -
rxn01419_c: (1R,2S)-1-Hydroxybutane-1,2,4-Tricarboxylate:Nad+ Oxidoreductase (Decarboxylating) | Homoisocitrate + NAD -> NADH + CO2 + 2-Oxoadipate | cytosol | 1.1.1.286, 1.1.1.87 | - | -
rxn00202_c: Acetyl-Coa:2-Oxoglutarate C-Acetyltransferase (Thioester-Hydrolysing, Carboxymethyl Forming) | H2O + Acetyl-CoA + 2-Oxoglutarate -> Homocitrate + CoA + H+ | cytosol | 2.3.3.14, 4.1.3.21 | - | -

Genes: bhr:BH0304, net:Neut_0908, hmo:HM1_1592, halk:CUU95_12670, bhr:BH0201, bhr:BH0570A